# Phenylalanine, tyrosine and tryptophan biosynthesis - Cronobacter malonaticus CMCC45402
KEGG pathway csi00400
Organism: Cronobacter malonaticus CMCC45402 (Prokaryotes > Bacteria > Enterobacteria > Cronobacter)
Derived from the reference map by orthology, which does not show that the pathway is active here.
Class: Metabolism > Amino acid metabolism

Shikimate pathway, phosphoenolpyruvate + erythrose-4P => chorismate (module M00022, complete in this genome):
1. Phosphoenolpyruvate + D-Erythrose 4-phosphate => 2-Dehydro-3-deoxy-D-arabino-heptonate 7-phosphate. Phosphoenolpyruvate + D-Erythrose 4-phosphate + H2O <=> 2-Dehydro-3-deoxy-D-arabino-heptonate 7-phosphate + Orthophosphate (R01826, EC 2.5.1.54). Catalysed by 3-deoxy-7-phosphoheptulonate synthase: P262_01365, P262_03913, P262_03268.
2. 2-Dehydro-3-deoxy-D-arabino-heptonate 7-phosphate => 3-Dehydroquinate. 2-Dehydro-3-deoxy-D-arabino-heptonate 7-phosphate <=> 3-Dehydroquinate + Orthophosphate (R03083, EC 4.2.3.4). Catalysed by 3-dehydroquinate synthase: P262_00423.
3. 3-Dehydroquinate <=> 3-Dehydroshikimate. 3-Dehydroquinate <=> 3-Dehydroshikimate + H2O (R03084, EC 4.2.1.10). Catalysed by 3-dehydroquinate dehydratase II: P262_05346.
4. 3-Dehydroshikimate <=> Shikimate. Shikimate + NADP+ <=> 3-Dehydroshikimate + NADPH + H+ (R02413, EC 1.1.1.25). Catalysed by shikimate dehydrogenase: P262_00527.
5. Shikimate => Shikimate 3-phosphate. ATP + Shikimate <=> ADP + Shikimate 3-phosphate (R02412, EC 2.7.1.71). Catalysed by shikimate kinase: P262_00421, P262_04323.
6. Shikimate 3-phosphate <=> 5-O-(1-Carboxyvinyl)-3-phosphoshikimate. Phosphoenolpyruvate + Shikimate 3-phosphate <=> Orthophosphate + 5-O-(1-Carboxyvinyl)-3-phosphoshikimate (R03460, EC 2.5.1.19). Catalysed by 3-phosphoshikimate 1-carboxyvinyltransferase: P262_03686.
7. 5-O-(1-Carboxyvinyl)-3-phosphoshikimate => Chorismate. 5-O-(1-Carboxyvinyl)-3-phosphoshikimate <=> Chorismate + Orthophosphate (R01714, EC 4.2.3.5). Catalysed by chorismate synthase: P262_01746.

Tryptophan biosynthesis, chorismate => tryptophan (module M00023, complete in this genome):
1. Chorismate => Anthranilate. Chorismate + Ammonia <=> Anthranilate + Pyruvate + H2O (R00985, EC 4.1.3.27). Catalysed by anthranilate synthase component I: P262_02559; anthranilate synthase/phosphoribosyltransferase: P262_02558. Alternatively: Chorismate + L-Glutamine <=> Anthranilate + Pyruvate + L-Glutamate (R00986, EC 4.1.3.27). Catalysed by anthranilate synthase component I: P262_02559; anthranilate synthase/phosphoribosyltransferase: P262_02558.
2. Anthranilate <=> N-(5-Phospho-D-ribosyl)anthranilate. N-(5-Phospho-D-ribosyl)anthranilate + Diphosphate <=> Anthranilate + 5-Phospho-alpha-D-ribose 1-diphosphate (R01073, EC 2.4.2.18). Catalysed by anthranilate synthase/phosphoribosyltransferase: P262_02558.
3. N-(5-Phospho-D-ribosyl)anthranilate <=> 1-(2-Carboxyphenylamino)-1-deoxy-D-ribulose 5-phosphate (R03509, EC 5.3.1.24). Catalysed by indole-3-glycerol phosphate synthase / phosphoribosylanthranilate isomerase: P262_02557.
4. 1-(2-Carboxyphenylamino)-1-deoxy-D-ribulose 5-phosphate <=> Indoleglycerol phosphate. 1-(2-Carboxyphenylamino)-1-deoxy-D-ribulose 5-phosphate <=> Indoleglycerol phosphate + CO2 + H2O (R03508, EC 4.1.1.48). Catalysed by indole-3-glycerol phosphate synthase / phosphoribosylanthranilate isomerase: P262_02557.
5. Indoleglycerol phosphate <=> L-Tryptophan. L-Serine + Indoleglycerol phosphate <=> L-Tryptophan + D-Glyceraldehyde 3-phosphate + H2O (R02722, EC 4.2.1.20). Catalysed by tryptophan synthase alpha chain: P262_02555; tryptophan synthase beta chain: P262_02556.

Phenylalanine biosynthesis, chorismate => phenylpyruvate => phenylalanine (module M00024, complete in this genome):
1. Chorismate <=> Prephenate (R01715, EC 5.4.99.5). Catalysed by chorismate mutase / prephenate dehydratase: P262_01369; chorismate mutase / prephenate dehydrogenase: P262_01366.
2. Prephenate => Phenylpyruvate. Prephenate <=> Phenylpyruvate + H2O + CO2 (R01373, EC 4.2.1.51). Catalysed by chorismate mutase / prephenate dehydratase: P262_01369.
3. Phenylpyruvate <=> L-Phenylalanine. L-Phenylalanine + 2-Oxoglutarate <=> Phenylpyruvate + L-Glutamate (R00694, EC 2.6.1.1, 2.6.1.57, 2.6.1.9). Catalysed by aspartate aminotransferase: P262_03660; histidinol-phosphate aminotransferase: P262_02089; aromatic-amino-acid transaminase: P262_00601.

Tyrosine biosynthesis, chorismate => HPP => tyrosine (module M00025, complete in this genome):
1. Chorismate <=> Prephenate. Reaction R01715 (P262_01369, P262_01366), as in step 1 of module M00024.
2. Prephenate <=> 3-(4-Hydroxyphenyl)pyruvate. Prephenate + NAD+ <=> 3-(4-Hydroxyphenyl)pyruvate + CO2 + NADH + H+ (R01728, EC 1.3.1.12). Catalysed by chorismate mutase / prephenate dehydrogenase: P262_01366.
3. 3-(4-Hydroxyphenyl)pyruvate <=> L-Tyrosine. L-Tyrosine + 2-Oxoglutarate <=> 3-(4-Hydroxyphenyl)pyruvate + L-Glutamate (R00734, EC 2.6.1.1, 2.6.1.57, 2.6.1.9). Catalysed by aspartate aminotransferase: P262_03660; histidinol-phosphate aminotransferase: P262_02089; aromatic-amino-acid transaminase: P262_00601.

Further reactions:
Prephenate => L-Arogenate. Oxaloacetate + L-Arogenate <=> L-Aspartate + Prephenate (R01731, EC 2.6.1.57). Catalysed by aromatic-amino-acid transaminase: P262_00601.
L-Arogenate => L-Phenylalanine. L-Arogenate <=> L-Phenylalanine + H2O + CO2 (R00691, EC 4.2.1.51). Catalysed by chorismate mutase / prephenate dehydratase: P262_01369.
Shikimate <=> 3-Dehydroshikimate. Shikimate + PQQ <=> 3-Dehydroshikimate + PQQH2 (R02415, EC 1.1.5.8). Catalysed by quinate dehydrogenase (quinone): P262_04393.
Indoleglycerol phosphate <=> Indole. Indoleglycerol phosphate <=> Indole + D-Glyceraldehyde 3-phosphate (R02340, EC 4.2.1.20). Catalysed by tryptophan synthase alpha chain: P262_02555; tryptophan synthase beta chain: P262_02556.
Indole => L-Tryptophan. L-Serine + Indole <=> L-Tryptophan + H2O (R00674, EC 4.2.1.20). Catalysed by tryptophan synthase alpha chain: P262_02555; tryptophan synthase beta chain: P262_02556.
Quinate <=> 3-Dehydroquinate. Quinate + PQQ <=> PQQH2 + 3-Dehydroquinate (R01873, EC 1.1.5.8). Catalysed by quinate dehydrogenase (quinone): P262_04393.

Modules complete in this genome:
Shikimate pathway, phosphoenolpyruvate + erythrose-4P => chorismate (M00022)
Tryptophan biosynthesis, chorismate => tryptophan (M00023)
Phenylalanine biosynthesis, chorismate => phenylpyruvate => phenylalanine (M00024)
Tyrosine biosynthesis, chorismate => HPP => tyrosine (M00025)
